AGORA2 Bartonella quintana Toulouse: Inositol phosphate metabolism
Organism: Bartonella quintana Toulouse
3 reactions and 1 gene.

1. Myo-Inositol 1-Phosphatase (MI1PP), EC 3.1.3.25
   H2O + 1D-myo-inositol 1-phosphate(2-) => myo-inositol + phosphate  (cytosol)
   Genes: 283165.6.peg.1455

2. Myo-Inositol 3-Phosphatase (MI3PP), EC 3.1.3.25
   H2O + 1D-myo-inositol 3-phosphate(2-) => myo-inositol + phosphate  (cytosol)
   Genes: 283165.6.peg.1455

3. Myo-Inositol 4-Phosphatase (MI4PP), EC 3.1.3.25
   H2O + 1D-myo-inositol 4-phosphate(2-) => myo-inositol + phosphate  (cytosol)
   Genes: 283165.6.peg.1455